# Cardiolipin Biosynthesis CL(i-14:0/18:0/20:0/i-22:0) (SMP0320595)

Organism: Mus musculus
Category: Metabolite Pathway / Metabolic

## Description
Cardiolipin (CL) is an important component of the inner mitochondrial membrane where it constitutes about 20% of the total lipid composition. It is essential for the optimal function of numerous enzymes that are involved in mitochondrial energy metabolism (Wikipedia). Cardiolipin biosynthesis occurs mainly in the mitochondria, but there also exists an alternative synthesis route for CDP-diacylglycerol that takes place in the endoplasmic reticulum. This second route may supplement this pathway. All membrane-localized enzymes are coloured dark green in the image. First, dihydroxyacetone phosphate (or glycerone phosphate) from glycolysis is used by the cytosolic enzyme glycerol-3-phosphate dehydrogenase [NAD(+)] to synthesize sn-glycerol 3-phosphate. Second, the mitochondrial outer membrane enzyme glycerol-3-phosphate acyltransferase esterifies an acyl-group to the sn-1 position of sn-glycerol 3-phosphate to form 1-acyl-sn-glycerol 3-phosphate (lysophosphatidic acid or LPA). Third, the enzyme 1-acyl-sn-glycerol-3-phosphate acyltransferase converts LPA into phosphatidic acid (PA or 1,2-diacyl-sn-glycerol 3-phosphate) by esterifying an acyl-group to the sn-2 position of the glycerol backbone. PA is then transferred to the inner mitochondrial membrane to continue cardiolipin synthesis. Fourth, magnesium-dependent phosphatidate cytidylyltransferase catalyzes the conversion of PA into CDP-diacylglycerol. Fifth, CDP-diacylglycerol--glycerol-3-phosphate 3-phosphatidyltransferase synthesizes phosphatidylglycerophosphate (PGP). Sixth, phosphatidylglycerophosphatase and protein-tyrosine phosphatase dephosphorylates PGP to form phosphatidylglycerol (PG). Last, cardiolipin synthase catalyzes the synthesis of cardiolipin by transferring a phosphatidyl group from a second CDP-diacylglycerol to PG. It requires a divalent metal cation cofactor.

## Reactions among these elements
1. Dihydroxyacetone phosphate + NADH => Glycerol 3-phosphate + NAD; catalysed by Glycerol-3-phosphate dehydrogenase [NAD(+)], cytoplasmic (Gpd1)
2. Isotetradecanoyl-CoA + Glycerol 3-phosphate => Coenzyme A + LysoPA(i-14:0/0:0); catalysed by Glycerol-3-phosphate acyltransferase

## Proteins
Glycerol-3-phosphate dehydrogenase [NAD(+)], cytoplasmic (Gpd1, P13707); Glycerol-3-phosphate dehydrogenase [NAD(+)], cytoplasmic (Gpd1, Q5DTS5); 1-Acyl-sn-glycerol-3-phosphate acyltransferase epsilon (Agpat5, Q9D1E8); 1-acyl-sn-glycerol-3-phosphate acyltransferase epsilon (Agpat5, Q8CGN6); Phosphatidate cytidylyltransferase 2 (Cds2, Q99L43); Phosphatidate cytidylyltransferase 2 (Cds2, Q6NSU1); CDP-diacylglycerol--glycerol-3-phosphate 3-phosphatidyltransferase, mitochondrial (Pgs1, Q8BHF7); CDP-diacylglycerol--glycerol-3-phosphate 3-phosphatidyltransferase, mitochondrial (Pgs1, Q8R4R7); Phosphatidylglycerophosphatase and protein-tyrosine phosphatase 1 (Ptpmt1, Q66GT5); Phosphatidylglycerophosphatase and protein-tyrosine phosphatase 1 (Ptpmt1, Q9D622); Glycerol-3-phosphate acyltransferase; Cardiolipin synthase

## Genes in the diagram
Gpam, Crls1

## Metabolites
Coenzyme A; Cytidine monophosphate; Cytidine triphosphate; Dihydroxyacetone phosphate; Glycerol 3-phosphate; Hydrogen Ion; Isotetradecanoyl-CoA; LysoPA(i-14:0/0:0); NAD; NADH; PG(16:0/16:0); Phosphate; Pyrophosphate; Stearoyl-CoA; Water

## References
PMID 3027100, PMID 3755721, PMID 3015943, PMID 1721057, PMID 16682971, PMID 16141072